One subsystem of Path2Models BMID000000141777, a genome-scale metabolic model of Rhizobium sp. (strain NGR234): 17 reactions and 42 genes.
The model assigns no subsystems; reactions are grouped by the KEGG pathway of their KEGG reaction, so a group may be only a fragment of its pathway. Arrows are two-way because the pipeline did not curate directions.

1. ATP:L-aspartate 4-phosphotransferase, EC 2.7.2.4
   ATP + L-aspartate(1-) ⇌ 4-phosphonato-L-aspartic acid(2-) + ADP  (intracellular)
   Genes: NGR_c26590 or MetaCyc_GBYN_2651_MONOMER

2. L-Aspartate-4-semialdehyde:NADP+ oxidoreductase (phosphorylating), EC 1.2.1.11
   H(+) + 4-phosphonato-L-aspartic acid(2-) + NADPH ⇌ L-aspartate 4-semialdehyde + NADP(+) + phosphate  (intracellular)
   Genes: NGR_c33220 or MetaCyc_GBYN_3306_MONOMER

3. L-Homoserine:NAD+ oxidoreductase, EC 1.1.1.3
   H(+) + NADH(2-) + L-aspartate 4-semialdehyde ⇌ L-homoserine zwitterion + NAD(+)  (intracellular)
   Genes: NGR_b07030 or NGR_c14020

4. L-homoserine:NADP+ oxidoreductase, EC 1.1.1.3
   H(+) + L-aspartate 4-semialdehyde + NADPH ⇌ L-homoserine zwitterion + NADP(+)  (intracellular)
   Genes: NGR_b07030 or NGR_c14020 or MetaCyc_GBYN_5633_MONOMER or MetaCyc_GBYN_1399_MONOMER or MetaCyc_GBYN_4397_MONOMER

5. 2,3,4,5-Tetrahydrodipicolinate:NADP+ oxidoreductase, EC 1.3.1.26
   H(+) + NADPH + (S)-2,3-dihydrodipicolinate ⇌ (S)-2,3,4,5-tetrahydrodipicolinate(2-) + NADP(+)  (intracellular)
   Genes: NGR_c34880

6. 2,3,4,5-Tetrahydrodipicolinate:NAD+ oxidoreductase, EC 1.3.1.26
   H(+) + NADH(2-) + (S)-2,3-dihydrodipicolinate ⇌ (S)-2,3,4,5-tetrahydrodipicolinate(2-) + NAD(+)  (intracellular)
   Genes: NGR_c34880

7. (1R,2S)-1-hydroxybutane-1,2,4-tricarboxylate:NAD+ oxidoreductase (decarboxylating), EC 1.1.1.286, 1.1.1.87
   NAD(+) + (1R,2S)-homoisocitrate ⇌ NADH(2-) + CO(2) + 2-oxoadipate(2-)  (intracellular)
   Genes: MetaCyc_GBYN_2585_MONOMER

8. meso-2,6-diaminoheptanedioate carboxy-lyase (L-lysine-forming), EC 4.1.1.20
   H(+) + meso-2,6-diaminopimelic acid dizwitterion ⇌ CO(2) + L-lysinium(1+)  (intracellular)
   Genes: NGR_a00720 or NGR_b03530 or NGR_c26960 or MetaCyc_GBYN_4049_MONOMER or MetaCyc_GBYN_2688_MONOMER

9. Succinyl-CoA:2,3,4,5-tetrahydropyridine-2,6-dicarboxylate N-succinyltransferase, EC 2.3.1.117
   H2O + (S)-2,3,4,5-tetrahydrodipicolinate(2-) + succinyl-CoA(5-) ⇌ CoA + L-2-succinylamino-6-oxoheptanedioate(3-)  (intracellular)
   Genes: NGR_c00680

10. N-Succinyl-L-2,6-diaminoheptanedioate:2-oxoglutarate amino-transferase, EC 2.6.1.17
   L-2-succinylamino-6-oxoheptanedioate(3-) + L-glutamate ⇌ N-(3-carboxylatopropionyl)-LL-2,6-diaminopimelate(2-) + 2-oxoglutarate  (intracellular)
   Genes: NGR_c01510 or MetaCyc_GBYN_151_MONOMER

11. N-Succinyl-LL-2,6-diaminoheptanedioate amidohydrolase, EC 3.5.1.18
   succinate(2-) + (2S,6S)-2,6-diaminopimelic acid dizwitterion ⇌ N-(3-carboxylatopropionyl)-LL-2,6-diaminopimelate(2-) + H2O  (intracellular)
   Genes: NGR_c00610 or MetaCyc_GBYN_61_MONOMER

12. R04336, EC 3.5.99.-
   H(+) + H2O + (S)-2,3,4,5-tetrahydrodipicolinate(2-) ⇌ (S)-2-amino-6-oxopimelate  (intracellular)

13. L-aspartate-4-semialdehyde hydro-lyase [adding pyruvate and cyclizing; (2S,4S)-4-hydroxy-2,3,4,5-tetrahydrodipicolinate-forming], EC 4.3.3.-, 4.3.3.7
   pyruvate + L-aspartate 4-semialdehyde ⇌ H(+) + H2O + (4S)-4-hydroxy-2,3,4,5-tetrahydro-(2S)-dipicolinate  (intracellular)
   Genes: NGR_b00160 or NGR_b08920 or NGR_b17190 or NGR_c13110 or NGR_c26410 or NGR_c30190 or MetaCyc_GBYN_3716_MONOMER or MetaCyc_GBYN_4586_MONOMER or MetaCyc_GBYN_5412_MONOMER or MetaCyc_GBYN_818_MONOMER or MetaCyc_GBYN_1309_MONOMER or MetaCyc_GBYN_2633_MONOMER or MetaCyc_GBYN_3008_MONOMER

14. UDP-N-acetylmuramoyl-L-alanyl-D-glutamyl-meso-2,6-diaminoheptanedioate:D-alanyl-D-alanine ligase(ADP-forming), EC 6.3.2.10, 6.3.2.15
   H(+) + UDP-N-acetylmuramoyl-L-alanyl-D-glutamyl-6-carboxy-L-lysyl-D-alanyl-D-alanine + ADP + phosphate ⇌ UDP-N-acetylmuramoyl-L-alanyl-D-gamma-glutamyl-meso-2,6-diaminoheptanedioate(4-) + ATP + D-alanyl-D-alanine  (intracellular)
   Genes: NGR_c21110 or MetaCyc_GBYN_2106_MONOMER

15. UDP-N-acetylmuramoyl-L-alanyl-D-glutamate:(L)-meso-2,6-diaminoheptanedioate gamma-ligase (ADP-forming), EC 6.3.2.13
   H(+) + UDP-N-acetylmuramoyl-L-alanyl-D-gamma-glutamyl-meso-2,6-diaminoheptanedioate(4-) + ADP + phosphate ⇌ ATP + meso-2,6-diaminopimelic acid dizwitterion + UDP-N-acetylmuramoyl-L-alanyl-D-glutamate(4-)  (intracellular)
   Genes: NGR_c21120 or MetaCyc_GBYN_2107_MONOMER

16. LL-2,6-Diaminoheptanedioate 2-epimerase, EC 5.1.1.7
   (2S,6S)-2,6-diaminopimelic acid dizwitterion ⇌ meso-2,6-diaminopimelic acid dizwitterion  (intracellular)
   Genes: NGR_c32280 or MetaCyc_GBYN_3215_MONOMER

17. 2-Hydroxybutane-1,2,4-tricarboxylate hydro-lyase, EC 4.2.1.114, 4.2.1.36, 4.2.1.79
   H2O + but-1-ene-1,2,4-tricarboxylate ⇌ (2R)-homocitrate  (intracellular)
   Genes: NGR_b07740 or NGR_c32380

Subsystem: Lysine biosynthesis